A KEGG organism pathway
Organism: Alteromonas mediterranea UM4b (Prokaryotes > Bacteria > other Gammaproteobacteria > Alteromonas)
Derived from the reference map by orthology, which does not show that the pathway is active here.

Reactions:
- L-Tyrosine => L-Tyrosyl-tRNA(Tyr). ATP + L-Tyrosine + tRNA(Tyr) <=> AMP + Diphosphate + L-Tyrosyl-tRNA(Tyr) (R02918, EC 6.1.1.1). Catalysed by tyrosyl-tRNA synthetase: I636_15155.
- L-Alanine => L-Alanyl-tRNA. ATP + L-Alanine + tRNA(Ala) <=> AMP + Diphosphate + L-Alanyl-tRNA (R03038, EC 6.1.1.7). Catalysed by alanyl-tRNA synthetase: I636_05490.
- L-Arginine => L-Arginyl-tRNA(Arg). ATP + L-Arginine + tRNA(Arg) <=> AMP + Diphosphate + L-Arginyl-tRNA(Arg) (R03646, EC 6.1.1.19). Catalysed by arginyl-tRNA synthetase: argS (I636_06300).
- L-Asparagine => L-Asparaginyl-tRNA(Asn). ATP + L-Asparagine + tRNA(Asn) <=> AMP + Diphosphate + L-Asparaginyl-tRNA(Asn) (R03648, EC 6.1.1.22). Catalysed by asparaginyl-tRNA synthetase: asnC (I636_07205).
- L-Cysteine => L-Cysteinyl-tRNA(Cys). ATP + L-Cysteine + tRNA(Cys) <=> AMP + Diphosphate + L-Cysteinyl-tRNA(Cys) (R03650, EC 6.1.1.16). Catalysed by cysteinyl-tRNA synthetase: cysS (I636_12160).
- L-Glutamine => Glutaminyl-tRNA. ATP + L-Glutamine + tRNA(Gln) <=> AMP + Diphosphate + Glutaminyl-tRNA (R03652, EC 6.1.1.18). Catalysed by glutaminyl-tRNA synthetase: I636_09980.
- Glycine => Glycyl-tRNA(Gly). ATP + Glycine + tRNA(Gly) <=> AMP + Diphosphate + Glycyl-tRNA(Gly) (R03654, EC 6.1.1.14). Catalysed by glycyl-tRNA synthetase alpha chain: glyQ (I636_00035); glycyl-tRNA synthetase beta chain: glyS (I636_00030).
- L-Histidine => L-Histidyl-tRNA(His). ATP + L-Histidine + tRNA(His) <=> AMP + Diphosphate + L-Histidyl-tRNA(His) (R03655, EC 6.1.1.21). Catalysed by histidyl-tRNA synthetase: hisS (I636_13350).
- L-Isoleucine => L-Isoleucyl-tRNA(Ile). ATP + L-Isoleucine + tRNA(Ile) <=> AMP + Diphosphate + L-Isoleucyl-tRNA(Ile) (R03656, EC 6.1.1.5). Catalysed by isoleucyl-tRNA synthetase: ileS (I636_13185).
- L-Leucine => L-Leucyl-tRNA. ATP + L-Leucine + tRNA(Leu) <=> AMP + Diphosphate + L-Leucyl-tRNA (R03657, EC 6.1.1.4). Catalysed by leucyl-tRNA synthetase: leuS (I636_09470).
- L-Lysine => L-Lysyl-tRNA. ATP + L-Lysine + tRNA(Lys) <=> AMP + Diphosphate + L-Lysyl-tRNA (R03658, EC 6.1.1.6). Catalysed by lysyl-tRNA synthetase, class II: lysS (I636_06370).
- L-Methionine => L-Methionyl-tRNA. ATP + L-Methionine + tRNA(Met) <=> AMP + Diphosphate + L-Methionyl-tRNA (R03659, EC 6.1.1.10). Catalysed by methionyl-tRNA synthetase: metG (I636_12115).
- L-Methionyl-tRNA + 10-Formyltetrahydrofolate <=> Tetrahydrofolate + N-Formylmethionyl-tRNA (R03940, EC 2.1.2.9). Catalysed by methionyl-tRNA formyltransferase: fmt (I636_00095), I636_01355, I636_01695.
- L-Phenylalanine => L-Phenylalanyl-tRNA(Phe). ATP + L-Phenylalanine + tRNA(Phe) <=> AMP + Diphosphate + L-Phenylalanyl-tRNA(Phe) (R03660, EC 6.1.1.20). Catalysed by phenylalanyl-tRNA synthetase alpha chain: I636_08390; phenylalanyl-tRNA synthetase beta chain: pheT (I636_08395).
- L-Serine => L-Seryl-tRNA(Ser). ATP + L-Serine + tRNA(Ser) <=> AMP + Diphosphate + L-Seryl-tRNA(Ser) (R03662, EC 6.1.1.11). Catalysed by seryl-tRNA synthetase: I636_10630.
- L-Threonine => L-Threonyl-tRNA(Thr). ATP + L-Threonine + tRNA(Thr) <=> AMP + Diphosphate + L-Threonyl-tRNA(Thr) (R03663, EC 6.1.1.3). Catalysed by threonyl-tRNA synthetase: thrS (I636_08225).
- L-Tryptophan => L-Tryptophanyl-tRNA(Trp). ATP + L-Tryptophan + tRNA(Trp) <=> AMP + Diphosphate + L-Tryptophanyl-tRNA(Trp) (R03664, EC 6.1.1.2). Catalysed by tryptophanyl-tRNA synthetase: I636_02280.
- L-Valine => L-Valyl-tRNA(Val). ATP + L-Valine + tRNA(Val) <=> AMP + Diphosphate + L-Valyl-tRNA(Val) (R03665, EC 6.1.1.9). Catalysed by valyl-tRNA synthetase: valS (I636_15310).
- L-Aspartate => L-Aspartyl-tRNA(Asp). tRNA(Asp) + L-Aspartate + ATP <=> L-Aspartyl-tRNA(Asp) + Diphosphate + AMP (R05577, EC 6.1.1.12). Catalysed by aspartyl-tRNA synthetase: aspS (I636_06975).
- L-Glutamate => L-Glutamyl-tRNA(Glu). tRNA(Glu) + L-Glutamate + ATP <=> L-Glutamyl-tRNA(Glu) + Diphosphate + AMP (R05578, EC 6.1.1.17). Catalysed by glutamyl-tRNA synthetase: I636_07320.
- L-Serine => L-Seryl-tRNA(Sec). ATP + L-Serine + tRNA(Sec) <=> AMP + Diphosphate + L-Seryl-tRNA(Sec) (R08218, EC 6.1.1.11). Catalysed by seryl-tRNA synthetase: I636_10630.

Other genes on the map:
- I636_t19647: tRNA-Ala [K14218]
- I636_t19683: tRNA-Ala [K14218]
- I636_t19735: tRNA-Ala [K14218]
- I636_t19751: tRNA-Ala [K14218]
- I636_t19651: tRNA-Arg [K14219]
- I636_t19661: tRNA-Arg [K14219]
- I636_t19665: tRNA-Arg [K14219]
- I636_t19667: tRNA-Arg [K14219]
- I636_t19699: tRNA-Arg [K14219]
- I636_t19743: tRNA-Arg [K14219]
- I636_t19671: tRNA-Asn [K14220]
- I636_t19673: tRNA-Asn [K14220]
- I636_t19707: tRNA-Asp [K14221]
- I636_t19709: tRNA-Asp [K14221]
- I636_t19711: tRNA-Asp [K14221]
- I636_t19713: tRNA-Asp [K14221]
- I636_t19723: tRNA-Cys [K14222]
- I636_t19693: tRNA-Gln [K14223]
- I636_t19703: tRNA-Gln [K14223]
- I636_t19685: tRNA-Glu [K14224]
- I636_t19687: tRNA-Glu [K14224]
- I636_t19689: tRNA-Glu [K14224]
- I636_t19691: tRNA-Glu [K14224]
- I636_t19655: tRNA-Gly [K14225]
- I636_t19725: tRNA-Gly [K14225]
- I636_t19755: tRNA-Gly [K14225]
- I636_t19697: tRNA-His [K14226]
- I636_t19741: tRNA-His [K14226]
- I636_t19649: tRNA-Ile [K14227]
- I636_t19733: tRNA-Ile [K14227]
- I636_t19749: tRNA-Ile [K14227]
- I636_t19695: tRNA-Leu [K14228]
- I636_t19719: tRNA-Leu [K14228]
- I636_t19721: tRNA-Leu [K14228]
- I636_t19739: tRNA-Leu [K14228]
- I636_t19747: tRNA-Leu [K14228]
- I636_t19675: tRNA-Lys [K14229]
- I636_t19677: tRNA-Lys [K14229]
- I636_t19659: tRNA-Met [K14230]
- I636_t19701: tRNA-Met [K14230]
- I636_t19715: tRNA-Met [K14230]
- I636_t19717: tRNA-Met [K14230]
- I636_t19653: tRNA-Phe [K14231]
- I636_t19731: tRNA-Pro [K14232]
- I636_t19737: tRNA-Pro [K14232]
- I636_t19745: tRNA-Pro [K14232]
- I636_t19663: tRNA-Ser [K14233]
- I636_t19679: tRNA-Ser [K14233]
- I636_t19727: tRNA-Ser [K14233]
- I636_t19729: tRNA-Ser [K14233]
- I636_t19657: tRNA-Thr [K14234]
- I636_t19753: tRNA-Thr [K14234]
- I636_t19759: tRNA-Thr [K14234]
- I636_t19669: tRNA-Trp [K14235]
- I636_t19761: tRNA-Trp [K14235]
- I636_t19757: tRNA-Tyr [K14236]
- I636_t19681: tRNA-Val [K14237]
- I636_t19705: tRNA-Val [K14237]

Name of this pathway: Aminoacyl-tRNA biosynthesis - Alteromonas mediterranea UM4b
KEGG pathway amad00970
Class: Genetic Information Processing > Translation
